Methylglyoxal Metabolism|Glycerolipid and Glycerophospholipid Metabolism in Bacteria|Entner-Doudoroff Pathway|Pyruvate metabolism II: acetyl-CoA, acetogenesis from pyruvate in an organism or community that the file does not name
Subsystem of AAA041L13Balanced (celawson87/reverseEcology), a genome-scale metabolic model of an organism or community that the file does not name. It holds 6 reactions and 2 genes.

1. aldehyde dehydrogenase (glyoxylate, NAD) (rxn05734)
   NAD + H2O + Glyoxalate ⇌ 2 H+ + NADH + Oxalate  (cytoplasm)
   Genes: kb|g.236169.CDS.189 or kb|g.236169.CDS.190

2. Imidazole acetaldehyde:NAD+ oxidoreductase (rxn02853), EC 1.2.1.3
   NAD + H2O + Imidazole acetaldehyde → 2 H+ + NADH + 4-Imidazoleacetate  (cytoplasm)
   Genes: kb|g.236169.CDS.189 or kb|g.236169.CDS.190

3. Acetaldehyde:NAD+ oxidoreductase (rxn00506), EC 1.2.1.3, 1.2.1.5
   NAD + H2O + Acetaldehyde → 2 H+ + Acetate + NADH  (cytoplasm)
   Genes: kb|g.236169.CDS.189 or kb|g.236169.CDS.190

4. 4-Aminobutyraldehyde:NAD+ oxidoreductase (rxn01459), EC 1.2.1.3
   H2O + NADP + 4-Aminobutanal → 2 H+ + NADPH + GABA  (cytoplasm)
   Genes: kb|g.236169.CDS.189 or kb|g.236169.CDS.190

5. aldehyde dehydrogenase (aminoacetaldehyde, NAD) (rxn05735)
   NAD + H2O + Aminoacetaldehyde → 2 H+ + NADH + Glycine  (cytoplasm)
   Genes: kb|g.236169.CDS.189 or kb|g.236169.CDS.190

6. D-Glyceraldehyde:NAD+ oxidoreductase (rxn01286), EC 1.2.1.3
   NAD + H2O + D-Glyceraldehyde → 2 H+ + NADH + Glycerate  (cytoplasm)
   Genes: kb|g.236169.CDS.189 or kb|g.236169.CDS.190